Biosynthesis of type II polyketide products in Salmonella choleraesuis (strain SC-B67)
Subsystem of Path2Models BMID000000140449, a genome-scale metabolic model of Salmonella choleraesuis (strain SC-B67). It holds 1 reaction and 1 gene.
The model assigns no subsystems; reactions are grouped by the KEGG pathway of their KEGG reaction, so a group may be only a fragment of its pathway. Arrows are two-way because the pipeline did not curate directions.

1. FMNH2:NAD+ oxidoreductase (MNXR55427_i), EC 1.5.1.-, 1.5.1.29, 1.5.1.39, 1.5.1.41, 1.5.1.42
   2 H(+) + NADH(2-) + flavin mononucleotide <-> FMNH2 + NAD(+)  (intracellular)
   Genes: SC3877
   KEGG R05705